blankName (saracardoso/Metabolic_Models): Transport reactions (part 2 of 22)
Organism: Homo sapiens
4034 reactions and 586 genes.

155. MAR06210
   HCO3- [cytosol] + prostaglandin H2 [extracellular] + S-glutathionyl-ethacrynic acid [cytosol] <-> HCO3- [extracellular] + prostaglandin H2 [cytosol] + S-glutathionyl-ethacrynic acid [extracellular]
   Genes: SLCO1B1
   Evidence: PMID 14579113, 11076396
   MetaNetX MNXR106201

156. MAR06236
   GSH [cytosol] + HCO3- [cytosol] + prostaglandin F2alpha [extracellular] <-> GSH [extracellular] + HCO3- [extracellular] + prostaglandin F2alpha [cytosol]
   Genes: SLCO2A1
   Evidence: PMID 11076394, 11076396, 14579113
   MetaNetX MNXR106228

157. Bicarbonate Transport (HCl/ (Hcl/NaHCO3 Exchange)
   chloride [cytosol] + H+ [cytosol] + HCO3- [extracellular] + Na+ [extracellular] -> chloride [extracellular] + H+ [extracellular] + HCO3- [cytosol] + Na+ [cytosol]
   Genes: SLC4A8 or SLC4A10
   Evidence: PMID 14722772
   MetaNetX MNXR101904 Closed in the default model.

158. MAR04956
   2 chloride [extracellular] + K+ [extracellular] + Na+ [extracellular] -> 2 chloride [cytosol] + K+ [cytosol] + Na+ [cytosol]
   Genes: SLC12A2 or SLC12A1
   Evidence: PMID 12739168, 8640224
   MetaNetX MNXR101968

159. MAR05990
   chloride [cytosol] + K+ [cytosol] -> chloride [extracellular] + K+ [extracellular]
   Genes: SLC12A7 or SLC12A4 or SLC12A5 or SLC12A6
   Evidence: PMID 12739168, 8663127
   MetaNetX MNXR100930

160. MAR05454
   chloride [extracellular] + 2 Na+ [extracellular] + taurine [extracellular] -> chloride [cytosol] + 2 Na+ [cytosol] + taurine [cytosol]
   Genes: SLC6A6
   Evidence: PMID 12719981

161. Betaine Transport by Bgt
   betaine [extracellular] + chloride [extracellular] + Na+ [extracellular] <-> betaine [cytosol] + chloride [cytosol] + Na+ [cytosol]
   Genes: SLC6A12

162. MAR08890
   betaine [cytosol] -> betaine [mitochondria]
   MetaNetX MNXR100317 Closed in the default model.

163. GABA Transport by Bgt
   4-aminobutyrate [extracellular] + chloride [extracellular] + Na+ [extracellular] <-> 4-aminobutyrate [cytosol] + chloride [cytosol] + Na+ [cytosol]
   Genes: SLC6A12

164. MAR07738
   3 4-aminobutyrate [cytosol] + ATP [cytosol] + H2O [cytosol] -> 3 4-aminobutyrate [extracellular] + ADP [cytosol] + H+ [cytosol] + Pi [cytosol]
   Genes: SLC32A1
   MetaNetX MNXR99916 Closed in the default model.

165. MAR04691
   4-aminobutyrate [extracellular] + 2 Na+ [extracellular] -> 4-aminobutyrate [cytosol] + 2 Na+ [cytosol]
   Genes: SLC6A13 or SLC6A12 or SLC6A11 or SLC6A1 Closed in the default model.

166. MAR04692
   4-aminobutyrate [cytosol] <-> 4-aminobutyrate [mitochondria]
   MetaNetX MNXR94993

167. GABA Secretion via Secretory Vesicle (ATP Driven)
   4-aminobutyrate [cytosol] + ATP [cytosol] + H2O [cytosol] -> 4-aminobutyrate [extracellular] + ADP [cytosol] + H+ [cytosol] + Pi [cytosol]
   Genes: SLC32A1
   Evidence: PMID 12750892, 15383652
   MetaNetX MNXR99916 Closed in the default model.

168. MAR08354
   4-aminobutyrate [extracellular] + H+ [extracellular] -> 4-aminobutyrate [cytosol] + H+ [cytosol]
   Genes: SLC36A1
   MetaNetX MNXR94994

169. MAR09604
   4-aminobutyrate [extracellular] + 2 chloride [extracellular] + 3 Na+ [extracellular] -> 4-aminobutyrate [cytosol] + 2 chloride [cytosol] + 3 Na+ [cytosol]
   Genes: SLC6A12 Closed in the default model.

170. 2-Methylbutyrylglycine Transport, Extracellular
   chloride [cytosol] + 3 Na+ [cytosol] + 2-methylbutyrylglycine [cytosol] -> chloride [extracellular] + 3 Na+ [extracellular] + 2-methylbutyrylglycine [extracellular]
   Genes: SLC6A5
   Evidence: PMID 16899062, 2345678, 15817498, 12719981 Closed in the default model.

171. MAR05455
   chloride [extracellular] + glycine [extracellular] + 2 Na+ [extracellular] -> chloride [cytosol] + glycine [cytosol] + 2 Na+ [cytosol]
   Genes: SLC6A9 or SLC6A14
   Evidence: PMID 12719981 Closed in the default model.

172. 3-Methyl-Crotonyl-Glycine Transport, Extracellular
   chloride [cytosol] + 3 Na+ [cytosol] + 3-methylcrotonoylglycine [cytosol] -> chloride [extracellular] + 3 Na+ [extracellular] + 3-methylcrotonoylglycine [extracellular]
   Genes: SLC6A5
   Evidence: PMID 20649585, 12719981 Closed in the default model.

173. MAR05457
   chloride [extracellular] + glycine [extracellular] + 3 Na+ [extracellular] -> chloride [cytosol] + glycine [cytosol] + 3 Na+ [cytosol]
   Genes: SLC6A5 Closed in the default model.

174. Isovalerylglycine Transport, Extracellular
   chloride [cytosol] + 3 Na+ [cytosol] + isovalerylglycine [cytosol] <-> chloride [extracellular] + 3 Na+ [extracellular] + isovalerylglycine [extracellular]
   Genes: SLC6A5
   Evidence: PMID 20649585, 12719981

175. MAR06058
   chloride [extracellular] -> chloride [cytosol]
   Genes: SLC26A7 or SLC26A9
   Evidence: PMID 12811560
   Rhea 29825, 29823; MetaNetX MNXR96797 Closed in the default model.

176. CLCFTRtm
   chloride [cytosol] -> chloride [mitochondria]
   Rhea 29826, 29823 Closed in the default model.

177. Chloride Hydroxide Mitochondrial Transport
   hydroxide [cytosol] + chloride [mitochondria] -> chloride [cytosol] + hydroxide [mitochondria] Closed in the default model.

178. MAR08747
   2 hydroxide [mitochondria] + thiamin-PP [cytosol] -> 2 hydroxide [cytosol] + thiamin-PP [mitochondria]
   MetaNetX MNXR104824 Closed in the default model.

179. MAR06533
   2 chloride [extracellular] + hydroxide [cytosol] -> 2 chloride [cytosol] + hydroxide [extracellular]
   Genes: SLC26A6 Closed in the default model.

180. MAR07682
   5-formyl-THF [cytosol] + hydroxide [extracellular] <-> 5-formyl-THF [extracellular] + hydroxide [cytosol]
   Genes: SLC19A1
   Evidence: PMID 9602167
   MetaNetX MNXR95074

181. 5-Formyltetrahydrofolate Transport via Anion Exchange
   5-formyl-THF [extracellular] + H2O [cytosol] <-> 5-formyl-THF [cytosol] + H2O [extracellular]
   Genes: SLC19A1
   Evidence: PMID 11375437, 14770311
   MetaNetX MNXR95074

182. MAR07683
   5-methyl-THF [cytosol] + hydroxide [extracellular] <-> 5-methyl-THF [extracellular] + hydroxide [cytosol]
   Genes: SLC19A1
   Evidence: PMID 9602167
   MetaNetX MNXR95089

183. 5-Methyltetrahydrofolate Transport via Anion Exchange
   5-methyl-THF [extracellular] + H2O [cytosol] <-> 5-methyl-THF [cytosol] + H2O [extracellular]
   Genes: SLC19A1
   Evidence: PMID 11375437, 14770311
   MetaNetX MNXR95089

184. MAR03916
   5-methyl-THF [cytosol] -> 5-methyl-THF [extracellular]
   Genes: FOLR1 or FOLR3
   MetaNetX MNXR95088 Closed in the default model.

185. MAR07684
   folate [cytosol] + hydroxide [extracellular] <-> folate [extracellular] + hydroxide [cytosol]
   Genes: SLC19A1
   Evidence: PMID 9602167
   MetaNetX MNXR99613

186. MAR05007
   folate [extracellular] -> folate [cytosol]
   Genes: FOLR1 or FOLR3 or FOLR2
   Evidence: PMID 14739191, 14977409, 14998787, 16109384, 16171773, 16750224
   MetaNetX MNXR105408 Closed in the default model.

187. MAR05006
   folate [cytosol] -> folate [mitochondria]
   Evidence: PMID 14739191, 14977409, 14998787, 16109384, 16171773, 16750224
   MetaNetX MNXR105408

188. Folate Transport via Anion Antiport, EC 3.1.3.11
   folate [extracellular] + H2O [cytosol] <-> folate [cytosol] + H2O [extracellular]
   Genes: SLC19A1
   Evidence: PMID 11375437, 14770311
   MetaNetX MNXR99613

189. Folate Transport by ABCa11
   ATP [cytosol] + folate [cytosol] + H2O [cytosol] -> ADP [cytosol] + folate [extracellular] + H+ [cytosol] + Pi [cytosol]
   Genes: ABCB4 or ABCC2 or ABCC1 or ABCC5 or ABCG2 or ABCC11 or ABCC4 Closed in the default model.

190. Transport of Folate
   folate [extracellular] + H+ [extracellular] -> folate [cytosol] + H+ [cytosol]
   Genes: SLC46A1
   Evidence: PMID 19762432
   MetaNetX MNXR99612 Closed in the default model.

191. Folate Transport by Oats
   folate [extracellular] + sulfate [cytosol] <-> folate [cytosol] + sulfate [extracellular]
   Genes: SLC22A7 or SLC22A8 or SLC22A11

192. MAR04946
   2 HCO3- [cytosol] + sulfate [extracellular] -> 2 HCO3- [extracellular] + sulfate [cytosol]
   Genes: SLC26A3 or SLC26A8 or SLC26A1 or SLC26A7 or SLC26A2 or SLC26A9 or SLC26A11
   Evidence: PMID 12759755
   MetaNetX MNXR104463 Closed in the default model.

193. Transport of Phosphoenolpyruvate, EC 1.5.1.2
   HCO3- [extracellular] + PEP [cytosol] <-> HCO3- [cytosol] + PEP [extracellular]

194. MAR01900
   HCO3- [cytosol] + noradrenaline [extracellular] + S-glutathionyl-ethacrynic acid [cytosol] -> HCO3- [extracellular] + noradrenaline [cytosol] + S-glutathionyl-ethacrynic acid [extracellular]
   Genes: SLC7A9 or SLCO1A2 or SLCO1B3
   Evidence: PMID 14579113
   MetaNetX MNXR106302 Closed in the default model.

195. Transport of Deoxycholate, Antiport with Bicarbonate
   3alpha,12alpha-dihydroxy-5beta-cholanate [cytosol] + HCO3- [extracellular] <-> HCO3- [cytosol] + 3alpha,12alpha-dihydroxy-5beta-cholanate [extracellular]
   Evidence: PMID 9334206

196. MAR01901
   glutathionyl-leukotriene C4 [cytosol] + HCO3- [cytosol] + serotonin [extracellular] -> glutathionyl-leukotriene C4 [extracellular] + HCO3- [extracellular] + serotonin [cytosol]
   Genes: SLC7A9 or SLCO1A2 or SLCO1B3
   Evidence: PMID 14579113
   MetaNetX MNXR106303 Closed in the default model.

197. Transport of Taurodeoxycholate, Antiport with Bicarbonate
   HCO3- [extracellular] + taurodeoxycholate [cytosol] <-> HCO3- [cytosol] + taurodeoxycholate [extracellular]
   Evidence: PMID 9334206

198. MAR01903
   HCO3- [cytosol] + serotonin [extracellular] + S-glutathionyl-ethacrynic acid [cytosol] -> HCO3- [extracellular] + serotonin [cytosol] + S-glutathionyl-ethacrynic acid [extracellular]
   Genes: SLC7A9 or SLCO1A2 or SLCO1B3
   Evidence: PMID 14579113
   MetaNetX MNXR106305 Closed in the default model.

199. Transport of 5Beta-Cholestane-3Alpha, 7Alpha, 12Alpha, 24S, 25-Pentol, Atiport with Bicarbonate
   HCO3- [extracellular] + 5beta-cholestane-3alpha,7alpha,12alpha,24s,25-pentol [cytosol] -> HCO3- [cytosol] + 5beta-cholestane-3alpha,7alpha,12alpha,24s,25-pentol [extracellular]
   Evidence: PMID 9334206 Closed in the default model.

200. MAR01904
   acetylcholine [extracellular] + glutathionyl-leukotriene C4 [cytosol] + HCO3- [cytosol] -> acetylcholine [cytosol] + glutathionyl-leukotriene C4 [extracellular] + HCO3- [extracellular]
   Genes: SLC7A9 or SLCO1A2 or SLCO1B3
   Evidence: PMID 14579113
   MetaNetX MNXR106306 Closed in the default model.

201. MAR06245
   acetylcholine [cytosol] -> acetylcholine [extracellular]
   Genes: SLC22A2 or SLC22A3 or SLC22A1
   Evidence: PMID 12883891
   MetaNetX MNXR95267 Closed in the default model.

202. MAR01905
   acetylcholine [extracellular] + HCO3- [cytosol] + S-glutathionyl-2-4-dinitrobenzene [cytosol] -> acetylcholine [cytosol] + HCO3- [extracellular] + S-glutathionyl-2-4-dinitrobenzene [extracellular]
   Genes: SLC7A9 or SLCO1A2 or SLCO1B3
   Evidence: PMID 14579113
   MetaNetX MNXR106307 Closed in the default model.

203. MAR07681
   3 acetylcholine [cytosol] + 2 ATP [cytosol] + 2 H2O [cytosol] -> 3 acetylcholine [extracellular] + 2 ADP [cytosol] + 2 H+ [cytosol] + 2 Pi [cytosol]
   Genes: SLC18A3
   MetaNetX MNXR95266 Closed in the default model.

204. MAR01906
   acetylcholine [extracellular] + HCO3- [cytosol] + S-glutathionyl-ethacrynic acid [cytosol] -> acetylcholine [cytosol] + HCO3- [extracellular] + S-glutathionyl-ethacrynic acid [extracellular]
   Genes: SLC7A9 or SLCO1A2 or SLCO1B3
   Evidence: PMID 14579113
   MetaNetX MNXR106308 Closed in the default model.

205. MAR08363
   acetylcholine [cytosol] -> acetylcholine [nucleus]
   MetaNetX MNXR95267 Closed in the default model.

206. Acetylcholine Secretion via Secretory Vesicle (ATP Driven)
   acetylcholine [cytosol] + ATP [cytosol] + H2O [cytosol] -> acetylcholine [extracellular] + ADP [cytosol] + H+ [cytosol] + Pi [cytosol]
   Genes: SLC18A3
   Evidence: PMID 12827358, 15383652
   MetaNetX MNXR95266 Closed in the default model.

207. MAR06216
   acetylcholine [extracellular] + GSH [cytosol] + HCO3- [cytosol] -> acetylcholine [cytosol] + GSH [extracellular] + HCO3- [extracellular]
   Genes: SLCO1A2 and SLCO1B3
   Evidence: PMID 14579113
   MetaNetX MNXR106208 Closed in the default model.

208. Malonate Transport, Antiport with Bicarbonate
   HCO3- [extracellular] + malonate [cytosol] -> HCO3- [cytosol] + malonate [extracellular]
   Evidence: PMID 3627105 Closed in the default model.

209. MAR01907
   dopamine [extracellular] + glutathionyl-leukotriene C4 [cytosol] + HCO3- [cytosol] -> dopamine [cytosol] + glutathionyl-leukotriene C4 [extracellular] + HCO3- [extracellular]
   Genes: SLC7A9 or SLCO1A2 or SLCO1B3
   Evidence: PMID 14579113
   MetaNetX MNXR106309 Closed in the default model.

210. MAR06732
   dopamine [cytosol] -> dopamine [extracellular]
   Genes: SLC22A2 or SLC22A3 or SLC29A4 or SLC22A1
   Evidence: PMID 12883891
   MetaNetX MNXR97758 Closed in the default model.

211. MAR01908
   dopamine [extracellular] + HCO3- [cytosol] + S-glutathionyl-2-4-dinitrobenzene [cytosol] -> dopamine [cytosol] + HCO3- [extracellular] + S-glutathionyl-2-4-dinitrobenzene [extracellular]
   Genes: SLC7A9 or SLCO1A2 or SLCO1B3
   Evidence: PMID 14579113
   MetaNetX MNXR106310 Closed in the default model.

212. MAR07636
   2 ATP [cytosol] + 3 dopamine [cytosol] + 2 H2O [cytosol] -> 2 ADP [cytosol] + 3 dopamine [extracellular] + 2 H+ [cytosol] + 2 Pi [cytosol]
   Genes: SLC18A1 or SLC18A2
   MetaNetX MNXR97756 Closed in the default model.

213. MAR01909
   dopamine [extracellular] + HCO3- [cytosol] + S-glutathionyl-ethacrynic acid [cytosol] -> dopamine [cytosol] + HCO3- [extracellular] + S-glutathionyl-ethacrynic acid [extracellular]
   Genes: SLC7A9 or SLCO1A2 or SLCO1B3
   Evidence: PMID 14579113
   MetaNetX MNXR106311 Closed in the default model.

214. Secretion of Dopamine via Secretory Vesicle (ATP Driven), EC 2.1.1.6
   ATP [cytosol] + dopamine [cytosol] + H2O [cytosol] -> ADP [cytosol] + dopamine [extracellular] + H+ [cytosol] + Pi [cytosol]
   Genes: SLC18A1 or SLC18A2
   Evidence: PMID 12827358, 15383652
   MetaNetX MNXR97756 Closed in the default model.

215. MAR06217
   dopamine [extracellular] + GSH [cytosol] + HCO3- [cytosol] -> dopamine [cytosol] + GSH [extracellular] + HCO3- [extracellular]
   Genes: SLCO1A2 and SLCO1B3
   Evidence: PMID 14579113
   MetaNetX MNXR106209 Closed in the default model.

216. Dopa Transport by Ent4
   dopamine [extracellular] + H+ [extracellular] <-> dopamine [cytosol] + H+ [cytosol]
   Genes: SLC29A4

217. Chenodeoxycholic acid 3-sulfate transport via bicarbonate countertransport
   HCO3- [cytosol] + sulfochenodeoxycholate [extracellular] <-> HCO3- [extracellular] + sulfochenodeoxycholate [cytosol]
   Genes: SLCO1B3 or SLCO1B1
   Evidence: PMID 19131563

218. Ursodeoxycholic acid 3-sulfate transport via bicarbonate countertransport
   HCO3- [cytosol] + Ursodeoxycholic acid 3-sulfate [extracellular] <-> HCO3- [extracellular] + Ursodeoxycholic acid 3-sulfate [cytosol]
   Genes: SLCO1B3 or SLCO1B1
   Evidence: PMID 19131563

219. Ursodeoxycholic acid 3-sulfate ABC bile acid transporter
   ATP [cytosol] + H2O [cytosol] + Ursodeoxycholic acid 3-sulfate [cytosol] -> ADP [cytosol] + H+ [cytosol] + Pi [cytosol] + Ursodeoxycholic acid 3-sulfate [extracellular]
   Genes: ABCC2 or ABCC3 or ABCG2 or ABCC4
   Evidence: PMID 19131563, 25210150 Closed in the default model.

220. Transport of Bile Acid, Sulfochenodeoxycholate, Active Transport
   ATP [cytosol] + H2O [cytosol] + sulfochenodeoxycholate [cytosol] -> ADP [cytosol] + H+ [cytosol] + Pi [cytosol] + sulfochenodeoxycholate [extracellular]
   Genes: ABCC2 or ABCC3 or ABCG2 or ABCC4
   Evidence: PMID 19498215 Closed in the default model.

221. MAR05439
   2 Na+ [extracellular] + sulfochenodeoxycholate [extracellular] -> 2 Na+ [cytosol] + sulfochenodeoxycholate [cytosol]
   Genes: SLC10A1 or SLC10A2
   Evidence: PMID 11076396, 11819755, 17404808, 6384004
   MetaNetX MNXR105485 Closed in the default model.

222. MAR06092
   glutathionyl-leukotriene C4 [cytosol] + HCO3- [cytosol] + sulfochenodeoxycholate [extracellular] -> glutathionyl-leukotriene C4 [extracellular] + HCO3- [extracellular] + sulfochenodeoxycholate [cytosol]
   Genes: SLCO1A2 and SLCO1B3
   Evidence: PMID 11076394, 11076396, 14579113
   MetaNetX MNXR106087 Closed in the default model.

223. MAR06093
   HCO3- [cytosol] + S-glutathionyl-2-4-dinitrobenzene [cytosol] + sulfochenodeoxycholate [extracellular] -> HCO3- [extracellular] + S-glutathionyl-2-4-dinitrobenzene [extracellular] + sulfochenodeoxycholate [cytosol]
   Genes: SLCO1A2 and SLCO1B3
   Evidence: PMID 11076394, 11076396, 14579113
   MetaNetX MNXR106088 Closed in the default model.

224. MAR06094
   HCO3- [cytosol] + S-glutathionyl-ethacrynic acid [cytosol] + sulfochenodeoxycholate [extracellular] -> HCO3- [extracellular] + S-glutathionyl-ethacrynic acid [extracellular] + sulfochenodeoxycholate [cytosol]
   Genes: SLCO1A2 and SLCO1B3
   Evidence: PMID 11076394, 11076396, 14579113
   MetaNetX MNXR106089 Closed in the default model.

225. MAR06733
   dopamine [extracellular] + 2 Na+ [extracellular] -> dopamine [cytosol] + 2 Na+ [cytosol]
   Genes: SLC6A2 or SLC6A3 Closed in the default model.

226. MAR09614
   dopamine [extracellular] + Na+ [extracellular] -> dopamine [cytosol] + Na+ [cytosol]
   Genes: SLC6A3 Closed in the default model.

227. MAR04433
   glutathionyl-leukotriene C4 [cytosol] + HCO3- [cytosol] + histamine [extracellular] -> glutathionyl-leukotriene C4 [extracellular] + HCO3- [extracellular] + histamine [cytosol]
   Genes: SLCO1A2 and SLCO1B3
   Evidence: PMID 14579113
   MetaNetX MNXR106297 Closed in the default model.

228. MAR04999
   histamine [cytosol] <-> histamine [extracellular]
   Genes: SLC22A2 or SLC22A3 or SLC22A1
   Evidence: PMID 12883891
   MetaNetX MNXR100641

229. MAR04434
   HCO3- [cytosol] + histamine [extracellular] + S-glutathionyl-2-4-dinitrobenzene [cytosol] -> HCO3- [extracellular] + histamine [cytosol] + S-glutathionyl-2-4-dinitrobenzene [extracellular]
   Genes: SLCO1A2 and SLCO1B3
   Evidence: PMID 14579113
   MetaNetX MNXR106298 Closed in the default model.

230. MAR07633
   2 ATP [cytosol] + 2 H2O [cytosol] + 3 histamine [cytosol] -> 2 ADP [cytosol] + 2 H+ [cytosol] + 3 histamine [extracellular] + 2 Pi [cytosol]
   Genes: SLC18A1 or SLC18A2
   MetaNetX MNXR100640 Closed in the default model.

231. MAR04435
   HCO3- [cytosol] + histamine [extracellular] + S-glutathionyl-ethacrynic acid [cytosol] -> HCO3- [extracellular] + histamine [cytosol] + S-glutathionyl-ethacrynic acid [extracellular]
   Genes: SLCO1A2 and SLCO1B3
   Evidence: PMID 14579113
   MetaNetX MNXR106299 Closed in the default model.

232. Histamine Secretion via Secretory Vesicle (ATP Driven), EC 2.7.1.1
   ATP [cytosol] + H2O [cytosol] + histamine [cytosol] -> ADP [cytosol] + H+ [cytosol] + histamine [extracellular] + Pi [cytosol]
   Genes: SLC18A1 or SLC18A2
   Evidence: PMID 12827358, 15383652
   MetaNetX MNXR100640 Closed in the default model.

233. MAR04436
   GSH [cytosol] + HCO3- [cytosol] + histamine [extracellular] -> GSH [extracellular] + HCO3- [extracellular] + histamine [cytosol]
   Genes: SLCO1A2 and SLCO1B3
   Evidence: PMID 14579113
   MetaNetX MNXR106205 Closed in the default model.

234. S-Adenosyl-L-Methionine:Histamine N-Tele-Methyltransferase, Extracellular
   histamine + SAM -> H+ + SAH + N-methylhistamine  (extracellular)
   Genes: HNMT
   Evidence: PMID 12358773

235. Facilitated Diffusion Through Uniport Oct1 into Extracellular Space, EC 3.6.3.44
   N-methylhistamine [cytosol] <-> N-methylhistamine [extracellular]
   Genes: SLC22A3
   Evidence: PMID 12883891, 16648665

236. MAR05432
   HCO3- [cytosol] + Na+ [cytosol] -> HCO3- [extracellular] + Na+ [extracellular]
   Genes: SLC4A7
   MetaNetX MNXR100485

237. MAR05448
   HCO3- [cytosol] + 2 Na+ [cytosol] -> HCO3- [extracellular] + 2 Na+ [extracellular]
   Genes: SLC4A4 or SLC4A5
   Evidence: PMID 14722772
   MetaNetX MNXR100573 Closed in the default model.

238. MAR06062
   glycolithocholate [extracellular] + GSH [cytosol] + HCO3- [cytosol] -> glycolithocholate [cytosol] + GSH [extracellular] + HCO3- [extracellular]
   Genes: SLCO1A2 and SLCO1B3
   Evidence: PMID 11076394, 11076396, 14579113
   MetaNetX MNXR106042 Closed in the default model.

239. MAR06066
   GSH [cytosol] + HCO3- [cytosol] + sulfoglycolithocholate [extracellular] -> GSH [extracellular] + HCO3- [extracellular] + sulfoglycolithocholate [cytosol]
   Genes: SLCO1A2 and SLCO1B3
   Evidence: PMID 11076394, 11076396, 14579113
   MetaNetX MNXR106046 Closed in the default model.

240. MAR06067
   GSH [cytosol] + HCO3- [cytosol] + sulfotaurolithocholate [extracellular] -> GSH [extracellular] + HCO3- [extracellular] + sulfotaurolithocholate [cytosol]
   Genes: SLCO1A2 and SLCO1B3
   Evidence: PMID 11076394, 11076396, 14579113
   MetaNetX MNXR106047 Closed in the default model.

241. MAR06392
   ATP [cytosol] + H2O [cytosol] + sulfotaurolithocholate [cytosol] -> ADP [cytosol] + H+ [cytosol] + Pi [cytosol] + sulfotaurolithocholate [extracellular]
   Genes: ABCC1
   Evidence: PMID 17404808
   MetaNetX MNXR106316

242. MAR06089
   glutathionyl-leukotriene C4 [cytosol] + HCO3- [cytosol] + sulfotaurolithocholate [extracellular] -> glutathionyl-leukotriene C4 [extracellular] + HCO3- [extracellular] + sulfotaurolithocholate [cytosol]
   Genes: SLCO1A2 and SLCO1B3
   Evidence: PMID 11076394, 11076396, 14579113
   MetaNetX MNXR106084 Closed in the default model.

243. MAR06090
   HCO3- [cytosol] + S-glutathionyl-2-4-dinitrobenzene [cytosol] + sulfotaurolithocholate [extracellular] -> HCO3- [extracellular] + S-glutathionyl-2-4-dinitrobenzene [extracellular] + sulfotaurolithocholate [cytosol]
   Genes: SLCO1A2 and SLCO1B3
   Evidence: PMID 11076394, 11076396, 14579113
   MetaNetX MNXR106085 Closed in the default model.

244. MAR06091
   HCO3- [cytosol] + S-glutathionyl-ethacrynic acid [cytosol] + sulfotaurolithocholate [extracellular] -> HCO3- [extracellular] + S-glutathionyl-ethacrynic acid [extracellular] + sulfotaurolithocholate [cytosol]
   Genes: SLCO1A2 and SLCO1B3
   Evidence: PMID 11076394, 11076396, 14579113
   MetaNetX MNXR106086 Closed in the default model.

245. MAR09621
   Na+ [extracellular] + sulfotaurolithocholate [extracellular] -> Na+ [cytosol] + sulfotaurolithocholate [cytosol]
   Genes: SLC10A6

246. MAR06071
   glutathionyl-leukotriene C4 [cytosol] + HCO3- [cytosol] + taurolithocholate [extracellular] -> glutathionyl-leukotriene C4 [extracellular] + HCO3- [extracellular] + taurolithocholate [cytosol]
   Genes: SLCO1A2 and SLCO1B3
   Evidence: PMID 11076394, 11076396, 14579113
   MetaNetX MNXR106066 Closed in the default model.

247. Transprot of Taurolithocholate, Peroxisomal
   taurolithocholate [cytosol] -> taurolithocholate [peroxisome] Closed in the default model.

248. MAR06072
   HCO3- [cytosol] + S-glutathionyl-2-4-dinitrobenzene [cytosol] + taurolithocholate [extracellular] -> HCO3- [extracellular] + S-glutathionyl-2-4-dinitrobenzene [extracellular] + taurolithocholate [cytosol]
   Genes: SLCO1A2 and SLCO1B3
   Evidence: PMID 11076394, 11076396, 14579113
   MetaNetX MNXR106067 Closed in the default model.

249. MAR06073
   HCO3- [cytosol] + S-glutathionyl-ethacrynic acid [cytosol] + taurolithocholate [extracellular] -> HCO3- [extracellular] + S-glutathionyl-ethacrynic acid [extracellular] + taurolithocholate [cytosol]
   Genes: SLCO1A2 and SLCO1B3
   Evidence: PMID 11076394, 11076396, 14579113
   MetaNetX MNXR106068 Closed in the default model.

250. MAR06074
   glutathionyl-leukotriene C4 [cytosol] + glycolithocholate [extracellular] + HCO3- [cytosol] -> glutathionyl-leukotriene C4 [extracellular] + glycolithocholate [cytosol] + HCO3- [extracellular]
   Genes: SLCO1A2 and SLCO1B3
   Evidence: PMID 11076394, 11076396, 14579113
   MetaNetX MNXR106069 Closed in the default model.

251. MAR06076
   glycolithocholate [extracellular] + HCO3- [cytosol] + S-glutathionyl-ethacrynic acid [cytosol] -> glycolithocholate [cytosol] + HCO3- [extracellular] + S-glutathionyl-ethacrynic acid [extracellular]
   Genes: SLCO1A2 and SLCO1B3
   Evidence: PMID 11076394, 11076396, 14579113
   MetaNetX MNXR106071 Closed in the default model.

252. MAR06077
   glutathionyl-leukotriene C4 [cytosol] + HCO3- [cytosol] + ursodeoxycholate [extracellular] -> glutathionyl-leukotriene C4 [extracellular] + HCO3- [extracellular] + ursodeoxycholate [cytosol]
   Genes: SLCO1A2 and SLCO1B3
   Evidence: PMID 11076394, 11076396, 14579113
   MetaNetX MNXR106072 Closed in the default model.

253. Transport of Bile Acid, Ursodeoxycholate, Active Transport
   ATP [cytosol] + H2O [cytosol] + ursodeoxycholate [cytosol] -> ADP [cytosol] + H+ [cytosol] + Pi [cytosol] + ursodeoxycholate [extracellular]
   Genes: ABCC2 or ABCB11 or ABCC3 or ABCC4
   Evidence: PMID 19498215 Closed in the default model.

254. MAR06078
   HCO3- [cytosol] + S-glutathionyl-2-4-dinitrobenzene [cytosol] + ursodeoxycholate [extracellular] -> HCO3- [extracellular] + S-glutathionyl-2-4-dinitrobenzene [extracellular] + ursodeoxycholate [cytosol]
   Genes: SLCO1A2 and SLCO1B3
   Evidence: PMID 11076394, 11076396, 14579113
   MetaNetX MNXR106073 Closed in the default model.

255. MAR06079
   HCO3- [cytosol] + S-glutathionyl-ethacrynic acid [cytosol] + ursodeoxycholate [extracellular] -> HCO3- [extracellular] + S-glutathionyl-ethacrynic acid [extracellular] + ursodeoxycholate [cytosol]
   Genes: SLCO1A2 and SLCO1B3
   Evidence: PMID 11076394, 11076396, 14579113
   MetaNetX MNXR106074 Closed in the default model.

256. Ursodeoxycholic acid transport via bicarbonate countertransport
   HCO3- [cytosol] + ursodeoxycholate [extracellular] -> HCO3- [extracellular] + ursodeoxycholate [cytosol]
   Genes: SLCO1B3 or SLCO1B1 or SLC51A or SLC51B
   Evidence: PMID 25210150, 26579438 Closed in the default model.

257. Ursodeoxycholic acid transport via sodium cotransport
   2 Na+ [extracellular] + ursodeoxycholate [extracellular] -> 2 Na+ [cytosol] + ursodeoxycholate [cytosol]
   Genes: SLC10A1 or SLC10A2
   Evidence: PMID 25210150, 26579438 Closed in the default model.

258. MAR06080
   glutathionyl-leukotriene C4 [cytosol] + HCO3- [cytosol] + tauroursodeoxycholate [extracellular] -> glutathionyl-leukotriene C4 [extracellular] + HCO3- [extracellular] + tauroursodeoxycholate [cytosol]
   Genes: SLCO1A2 and SLCO1B3
   Evidence: PMID 11076394, 11076396, 14579113
   MetaNetX MNXR106075 Closed in the default model.

259. MAR06081
   HCO3- [cytosol] + S-glutathionyl-2-4-dinitrobenzene [cytosol] + tauroursodeoxycholate [extracellular] -> HCO3- [extracellular] + S-glutathionyl-2-4-dinitrobenzene [extracellular] + tauroursodeoxycholate [cytosol]
   Genes: SLCO1A2 and SLCO1B3
   Evidence: PMID 11076394, 11076396, 14579113
   MetaNetX MNXR106076 Closed in the default model.

260. MAR06082
   HCO3- [cytosol] + S-glutathionyl-ethacrynic acid [cytosol] + tauroursodeoxycholate [extracellular] -> HCO3- [extracellular] + S-glutathionyl-ethacrynic acid [extracellular] + tauroursodeoxycholate [cytosol]
   Genes: SLCO1A2 and SLCO1B3
   Evidence: PMID 11076394, 11076396, 14579113
   MetaNetX MNXR106077 Closed in the default model.

261. MAR06083
   glutathionyl-leukotriene C4 [cytosol] + glycoursodeoxycholate [extracellular] + HCO3- [cytosol] -> glutathionyl-leukotriene C4 [extracellular] + glycoursodeoxycholate [cytosol] + HCO3- [extracellular]
   Genes: SLCO1A2 and SLCO1B3
   Evidence: PMID 11076394, 11076396, 14579113
   MetaNetX MNXR106078 Closed in the default model.

262. MAR06084
   glycoursodeoxycholate [extracellular] + HCO3- [cytosol] + S-glutathionyl-2-4-dinitrobenzene [cytosol] -> glycoursodeoxycholate [cytosol] + HCO3- [extracellular] + S-glutathionyl-2-4-dinitrobenzene [extracellular]
   Genes: SLCO1A2 and SLCO1B3
   Evidence: PMID 11076394, 11076396, 14579113
   MetaNetX MNXR106079 Closed in the default model.

263. MAR06085
   glycoursodeoxycholate [extracellular] + HCO3- [cytosol] + S-glutathionyl-ethacrynic acid [cytosol] -> glycoursodeoxycholate [cytosol] + HCO3- [extracellular] + S-glutathionyl-ethacrynic acid [extracellular]
   Genes: SLCO1A2 and SLCO1B3
   Evidence: PMID 11076394, 11076396, 14579113
   MetaNetX MNXR106080 Closed in the default model.

264. MAR06087
   HCO3- [cytosol] + S-glutathionyl-2-4-dinitrobenzene [cytosol] + sulfoglycolithocholate [extracellular] -> HCO3- [extracellular] + S-glutathionyl-2-4-dinitrobenzene [extracellular] + sulfoglycolithocholate [cytosol]
   Genes: SLCO1A2 and SLCO1B3
   Evidence: PMID 11076394, 11076396, 14579113
   MetaNetX MNXR106082 Closed in the default model.

265. MAR06088
   HCO3- [cytosol] + S-glutathionyl-ethacrynic acid [cytosol] + sulfoglycolithocholate [extracellular] -> HCO3- [extracellular] + S-glutathionyl-ethacrynic acid [extracellular] + sulfoglycolithocholate [cytosol]
   Genes: SLCO1A2 and SLCO1B3
   Evidence: PMID 11076394, 11076396, 14579113
   MetaNetX MNXR106083 Closed in the default model.

266. MAR06096
   HCO3- [cytosol] + thyroxine [extracellular] -> HCO3- [extracellular] + thyroxine [cytosol]
   Genes: SLCO1A2 or SLCO4A1 or SLCO1B1 or SLCO1C1
   MetaNetX MNXR104855 Closed in the default model.

267. MAR06055
   thyroxine [cytosol] -> thyroxine [extracellular]
   Genes: SLCO4A1 or SLCO1B1 or SLCO1C1 or SLC16A2 or SLCO3A1
   Evidence: PMID 12883891, 12856180, 11023036, 1554704, 18021224, 4553030, 793184, 8725559, 8781017, 12739169
   MetaNetX MNXR104856 Closed in the default model.

268. MAR06097
   GSH [cytosol] + HCO3- [cytosol] + thyroxine [extracellular] -> GSH [extracellular] + HCO3- [extracellular] + thyroxine [cytosol]
   Genes: SLCO1A2 and SLCO1B3
   Evidence: PMID 11076394, 11076396, 14579113
   MetaNetX MNXR106091 Closed in the default model.

269. MAR06112
   HCO3- [cytosol] + S-glutathionyl-2-4-dinitrobenzene [cytosol] + thyroxine [extracellular] -> HCO3- [extracellular] + S-glutathionyl-2-4-dinitrobenzene [extracellular] + thyroxine [cytosol]
   Genes: SLCO1A2 and SLCO1B3
   Evidence: PMID 14579113, 11076396
   MetaNetX MNXR106104 Closed in the default model.

270. MAR06113
   HCO3- [cytosol] + S-glutathionyl-ethacrynic acid [cytosol] + thyroxine [extracellular] -> HCO3- [extracellular] + S-glutathionyl-ethacrynic acid [extracellular] + thyroxine [cytosol]
   Genes: SLCO1A2 and SLCO1B3
   Evidence: PMID 14579113, 11076396
   MetaNetX MNXR106105 Closed in the default model.

271. MAR06098
   HCO3- [cytosol] + triiodothyronine [extracellular] -> HCO3- [extracellular] + triiodothyronine [cytosol]
   Genes: SLCO1A2 or SLCO4A1 or SLCO1B3 or SLCO1B1 or SLCO1C1
   MetaNetX MNXR104938 Closed in the default model.

272. MAR06056
   triiodothyronine [cytosol] -> triiodothyronine [extracellular]
   Genes: SLC16A2
   Evidence: PMID 12883891, 12856180, 11023036, 1554704, 18021224, 4553030, 793184, 8725559, 8781017, 12739169
   MetaNetX MNXR104939 Closed in the default model.

273. MAR06099
   GSH [cytosol] + HCO3- [cytosol] + triiodothyronine [extracellular] -> GSH [extracellular] + HCO3- [extracellular] + triiodothyronine [cytosol]
   Genes: SLCO1A2 and SLCO1B3
   Evidence: PMID 11076394, 11076396, 14579113
   MetaNetX MNXR106092 Closed in the default model.

274. MAR06797
   triiodothyronine [cytosol] <-> triiodothyronine [endoplasmic reticulum]

275. MAR06115
   HCO3- [cytosol] + S-glutathionyl-2-4-dinitrobenzene [cytosol] + triiodothyronine [extracellular] -> HCO3- [extracellular] + S-glutathionyl-2-4-dinitrobenzene [extracellular] + triiodothyronine [cytosol]
   Genes: SLCO1A2 and SLCO1B3
   Evidence: PMID 14579113, 11076396
   MetaNetX MNXR106107 Closed in the default model.

276. MAR06116
   HCO3- [cytosol] + S-glutathionyl-ethacrynic acid [cytosol] + triiodothyronine [extracellular] -> HCO3- [extracellular] + S-glutathionyl-ethacrynic acid [extracellular] + triiodothyronine [cytosol]
   Genes: SLCO1A2 and SLCO1B3
   Evidence: PMID 14579113, 11076396
   MetaNetX MNXR106108 Closed in the default model.

277. MAR06100
   GSH [cytosol] + HCO3- [cytosol] + reverse triiodthyronine [extracellular] -> GSH [extracellular] + HCO3- [extracellular] + reverse triiodthyronine [cytosol]
   Genes: SLCO1A2 and SLCO1B3
   Evidence: PMID 11076394, 11076396, 14579113
   MetaNetX MNXR106093 Closed in the default model.

278. MAR06257
   reverse triiodthyronine [cytosol] <-> reverse triiodthyronine [extracellular]
   Genes: SLCO4A1 or SLCO1B1 or SLCO1C1
   Evidence: PMID 12883891, 12856180, 11023036, 1554704, 18021224, 4553030, 793184, 8725559, 8781017, 12739169
   MetaNetX MNXR106237

279. MAR06117
   glutathionyl-leukotriene C4 [cytosol] + HCO3- [cytosol] + reverse triiodthyronine [extracellular] -> glutathionyl-leukotriene C4 [extracellular] + HCO3- [extracellular] + reverse triiodthyronine [cytosol]
   Genes: SLCO1A2 and SLCO1B3
   Evidence: PMID 14579113, 11076396
   MetaNetX MNXR106109 Closed in the default model.

280. MAR06118
   HCO3- [cytosol] + reverse triiodthyronine [extracellular] + S-glutathionyl-2-4-dinitrobenzene [cytosol] -> HCO3- [extracellular] + reverse triiodthyronine [cytosol] + S-glutathionyl-2-4-dinitrobenzene [extracellular]
   Genes: SLCO1A2 and SLCO1B3
   Evidence: PMID 14579113, 11076396
   MetaNetX MNXR106110 Closed in the default model.

281. MAR06119
   HCO3- [cytosol] + reverse triiodthyronine [extracellular] + S-glutathionyl-ethacrynic acid [cytosol] -> HCO3- [extracellular] + reverse triiodthyronine [cytosol] + S-glutathionyl-ethacrynic acid [extracellular]
   Genes: SLCO1A2 and SLCO1B3
   Evidence: PMID 14579113, 11076396
   MetaNetX MNXR106111 Closed in the default model.

282. MAR06101
   HCO3- [cytosol] + prostaglandin E2 [extracellular] -> HCO3- [extracellular] + prostaglandin E2 [cytosol]
   Genes: SLCO1A2 or SLCO4A1 or SLCO2A1 or SLCO3A1
   MetaNetX MNXR103201

283. MAR08935
   ATP [cytosol] + H2O [cytosol] + prostaglandin E2 [cytosol] -> ADP [cytosol] + H+ [cytosol] + Pi [cytosol] + prostaglandin E2 [extracellular]
   Genes: ABCC4
   MetaNetX MNXR103203

284. MAR06102
   GSH [cytosol] + HCO3- [cytosol] + prostaglandin E2 [extracellular] -> GSH [extracellular] + HCO3- [extracellular] + prostaglandin E2 [cytosol]
   Genes: SLCO1A2 and SLCO1B3
   Evidence: PMID 11076394, 11076396, 14579113
   MetaNetX MNXR106094 Closed in the default model.

285. Transport of Prostaglandin E2, Endoplasmatic Reticulum, EC 6.2.1.2
   prostaglandin E2 [endoplasmic reticulum] <-> prostaglandin E2 [cytosol]
   Rhea 50987, 50984

286. MAR06120
   glutathionyl-leukotriene C4 [cytosol] + HCO3- [cytosol] + prostaglandin E2 [extracellular] -> glutathionyl-leukotriene C4 [extracellular] + HCO3- [extracellular] + prostaglandin E2 [cytosol]
   Genes: SLCO1A2 and SLCO1B3
   Evidence: PMID 14579113, 11076396
   MetaNetX MNXR106112 Closed in the default model.

287. MAR06121
   HCO3- [cytosol] + prostaglandin E2 [extracellular] + S-glutathionyl-2-4-dinitrobenzene [cytosol] -> HCO3- [extracellular] + prostaglandin E2 [cytosol] + S-glutathionyl-2-4-dinitrobenzene [extracellular]
   Genes: SLCO1A2 and SLCO1B3
   Evidence: PMID 14579113, 11076396
   MetaNetX MNXR106113 Closed in the default model.

288. MAR06122
   HCO3- [cytosol] + prostaglandin E2 [extracellular] + S-glutathionyl-ethacrynic acid [cytosol] -> HCO3- [extracellular] + prostaglandin E2 [cytosol] + S-glutathionyl-ethacrynic acid [extracellular]
   Genes: SLCO1A2 and SLCO1B3
   Evidence: PMID 14579113, 11076396
   MetaNetX MNXR106114 Closed in the default model.

289. MAR06246
   prostaglandin E2 [extracellular] -> prostaglandin E2 [cytosol]
   Genes: SLC22A2 or SLC22A3 or SLCO2A1 or SLC22A1 or SLCO3A1
   Evidence: PMID 12883891, 12856180, 11023036, 1554704, 18021224, 4553030, 793184, 8725559, 8781017, 12739169
   Rhea 50985, 50984 Closed in the default model.

290. MAR06103
   GSH [cytosol] + HCO3- [cytosol] + leukotriene C4 [extracellular] -> GSH [extracellular] + HCO3- [extracellular] + leukotriene C4 [cytosol]
   Genes: SLCO1B1
   Evidence: PMID 11076394, 11076396, 14579113
   MetaNetX MNXR106095 Closed in the default model.

291. MAR01082
   leukotriene C4 [cytosol] -> leukotriene C4 [extracellular]
   Genes: ABCC1
   Evidence: PMID 2753893, 10064732
   MetaNetX MNXR106233

292. MAR06126
   glutathionyl-leukotriene C4 [cytosol] + HCO3- [cytosol] + leukotriene C4 [extracellular] -> glutathionyl-leukotriene C4 [extracellular] + HCO3- [extracellular] + leukotriene C4 [cytosol]
   Genes: SLCO1B1
   Evidence: PMID 14579113, 11076396
   MetaNetX MNXR106118 Closed in the default model.

293. MAR06127
   HCO3- [cytosol] + leukotriene C4 [extracellular] + S-glutathionyl-2-4-dinitrobenzene [cytosol] -> HCO3- [extracellular] + leukotriene C4 [cytosol] + S-glutathionyl-2-4-dinitrobenzene [extracellular]
   Genes: SLCO1B1
   Evidence: PMID 14579113, 11076396
   MetaNetX MNXR106119 Closed in the default model.

294. MAR06128
   HCO3- [cytosol] + leukotriene C4 [extracellular] + S-glutathionyl-ethacrynic acid [cytosol] -> HCO3- [extracellular] + leukotriene C4 [cytosol] + S-glutathionyl-ethacrynic acid [extracellular]
   Genes: SLCO1B1
   Evidence: PMID 14579113, 11076396
   MetaNetX MNXR106120 Closed in the default model.

295. MAR08551
   HCO3- [cytosol] + leukotriene C4 [extracellular] -> HCO3- [extracellular] + leukotriene C4 [cytosol]
   Genes: SLCO1B3 or SLCO1B1
   MetaNetX MNXR101046

296. Leukotriene Transport by ABCa8
   ATP [cytosol] + H2O [cytosol] + leukotriene C4 [extracellular] -> ADP [cytosol] + H+ [cytosol] + leukotriene C4 [cytosol] + Pi [cytosol]
   Genes: ABCA8
   Rhea 65961, 65960 Closed in the default model.